Sugar alcohol and other sugar metabolism in Komagataella phaffii GS115
Subsystem of Model Exported from COBRA Toolbox (pkocabas80/iPichia2), a genome-scale metabolic model of Komagataella phaffii GS115. It holds 11 reactions and 5 genes.

1. xylose reductase (XYLR), EC 1.1.1.21, 1.1.1.307
   h+ + NADPH + d-xylose => NADP+ + xylitol  (cytosol)
   Genes: PAS_chr3_0744

2. xylitol dehydrogenase (D-xyulose-forming) (XYLTD_D), EC 1.1.1.14, 1.1.1.9
   nad+ + xylitol => h+ + NADH + d-xylulose  (cytosol)

3. xylulokinase (XYLK), EC 2.7.1.17
   ATP + d-xylulose => h+ + ADP + d-xylulose 5-phosphate  (cytosol)
   Genes: PAS_chr1-1_0280

4. Ribulose 5-phosphatase (RU5PP)
   H2O + d-ribulose 5-phosphate => phosphate + d-ribulose  (cytosol)

5. D-arabitol dehydrogenase (D-ribulose-forming) (DABTDHR)
   h+ + NADPH + d-ribulose => NADP+ + d-arabitol  (cytosol)

6. D-arabitol dehydrogenase (D-ribulose-forming) (DABTDEH)
   h+ + NADH + d-ribulose <=> nad+ + d-arabitol  (cytosol)
   Genes: PAS_chr2-2_0019

7. D-ribulokinase (RBK_D)
   h+ + ADP + d-ribulose 5-phosphate <=> ATP + d-ribulose  (cytosol)
   Genes: PAS_chr2-2_0305

8. L-rhamnose dehydrogenase (RMNDH)
   nad+ + l-rhamnose <=> h+ + NADH + l-rhamnono-1,4-lactone  (cytosol)

9. L-rhamnonic acid lactonase (RHAMLAC)
   H2O + l-rhamnono-1,4-lactone <=> h+ + l-rhamnonate  (cytosol)

10. L-rhamnonate dehydratase (RHAMDH)
   l-rhamnonate => H2O + 2-keto-3-deoxy-l-rhamnonate  (cytosol)
   Genes: PAS_chr1-4_0075

11. 2-keto-3-deoxy-L-rhamnonate aldolase (KDRALD)
   2-keto-3-deoxy-l-rhamnonate => pyruvate + l-lactaldehyde  (cytosol)

Genes: PAS_chr3_0744, PAS_chr1-1_0280, PAS_chr2-2_0305, PAS_chr2-2_0019, PAS_chr1-4_0075